One subsystem of SRR9275203.asm1 (Gibbons-Lab/2021_microbiome_course_data), a genome-scale metabolic model of an organism or community that the file does not name: 5 reactions and 3 genes.
The model file names no subsystems; reactions are grouped by the subsystem or pathway that their identifiers have in BiGG, VMH, KEGG or MetaCyc, so a group may be only a fragment of its pathway.

1. D-arabinitol transport in via proton symporter
   D-Arabitol [extracellular space] + H+ [extracellular space] -> D-Arabitol [cytosol] + H+ [cytosol]
   Genes: k141_30_82
   MetaNetX MNXR95189

2. D-arabitol dehydrogenase, EC 1.1.1.11
   D-Arabitol + Nicotinamide adenine dinucleotide <-> H+ + Nicotinamide adenine dinucleotide - reduced + D-Xylulose  (cytosol)
   Rhea 17921, 17922; KEGG R05604; MetaNetX MNXR95188

3. Arabinose reductase, EC 1.1.1.2, 1.1.1.21
   L-Arabinose + H+ + Nicotinamide adenine dinucleotide phosphate - reduced -> L Arabinitol + Nicotinamide adenine dinucleotide phosphate  (cytosol)
   Genes: k141_40_18 or k141_52_203
   MetaNetX MNXR95911

4. Ribitol transport in via proton symporter
   H+ [extracellular space] + Ribitol [extracellular space] -> H+ [cytosol] + Ribitol [cytosol]
   Genes: k141_30_82
   MetaNetX MNXR104121

5. Ribitol dehydrogenase, EC 1.1.1.56
   Nicotinamide adenine dinucleotide + Ribitol <-> H+ + Nicotinamide adenine dinucleotide - reduced + D-Ribulose  (cytosol)
   Rhea 20053, 20054; KEGG R01895; MetaNetX MNXR103437

Genes: k141_30_82, k141_40_18, k141_52_203

Subsystem: Pentose and glucuronate interconversions